One subsystem of CAG-269_sp944387495 (ParkinsonLab/Chicken_microbiome), a genome-scale metabolic model of an organism or community that the file does not name: 12 reactions and 1 gene.

reaction | equation | compartment | EC | gene rule | PMID
Butyryl-[acyl-carrier protein]:malonyl-CoA C-acyltransferase(decarboxylating, oxoacyl- and enoyl-reducing) | H+ + NADH + But-2-enoyl-[acyl-carrier protein] -> NAD + Butyryl-ACP | cytosol | 2.3.1.85, 2.3.1.86 | k141_193_5822_5091 | -
Dodecanoyl-[acyl-carrier protein]:malonyl-CoA C-acyltransferase(decarboxylating, oxoacyl- and enoyl-reducing) | H+ + NADH + (2E)-Dodecenoyl-[acp] -> NAD + Dodecanoyl-ACP | cytosol | 2.3.1.85, 2.3.1.86 | k141_193_5822_5091 | -
(3R)-3-Hydroxybutanoyl-[acyl-carrier-protein] hydro-lyase | D-3-Hydroxyhexanoyl-[acp] <-> H2O + (2E)-Hexenoyl-[acp] | cytosol | 2.3.1.85, 2.3.1.86 | k141_193_5822_5091 | -
Hexanoyl-[acyl-carrier protein]:malonyl-CoA C-acyltransferase(decarboxylating, oxoacyl- and enoyl-reducing) | H+ + NADH + (2E)-Hexenoyl-[acp] -> NAD + Hexanoyl-ACP | cytosol | 2.3.1.85, 2.3.1.86 | k141_193_5822_5091 | -
(3R)-3-Hydroxypalmitoyl-[acyl-carrier-protein] hydro-lyase | R-3-hydroxypalmitoyl-acyl-carrierprotein- <-> H2O + (2E)-Hexadecenoyl-[acp] | cytosol | 2.3.1.85, 2.3.1.86 | k141_193_5822_5091 | -
Hexadecanoyl-[acyl-carrier protein]:malonyl-CoA C-acyltransferase(decarboxylating, oxoacyl- and enoyl-reducing) | H+ + NADH + (2E)-Hexadecenoyl-[acp] -> NAD + hexadecanoyl-acp | cytosol | 2.3.1.85, 2.3.1.86 | k141_193_5822_5091 | -
(3R)-3-Hydroxybutanoyl-[acyl-carrier-protein] hydro-lyase | (R)-3-Hydroxydecanoyl-[acyl-carrier protein] <-> H2O + (2E)-Decenoyl-[acp] | cytosol | 2.3.1.85, 2.3.1.86 | k141_193_5822_5091 | -
Decanoyl-[acyl-carrier protein]:malonyl-CoA C-acyltransferase(decarboxylating, oxoacyl- and enoyl-reducing) | H+ + NADH + (2E)-Decenoyl-[acp] -> NAD + Decanoyl-ACP | cytosol | 2.3.1.85, 2.3.1.86 | k141_193_5822_5091 | -
(3R)-3-Hydroxybutanoyl-[acyl-carrier-protein] hydro-lyase | (R)-3-Hydroxyoctanoyl-[acyl-carrier protein] -> H2O + (2E)-Octenoyl-[acp] | cytosol | 2.3.1.85, 2.3.1.86 | k141_193_5822_5091 | -
Octanoyl-[acyl-carrier protein]:malonyl-CoA C-acyltransferase(decarboxylating, oxoacyl- and enoyl-reducing) | H+ + NADH + (2E)-Octenoyl-[acp] -> NAD + Octanoyl-ACP | cytosol | 2.3.1.85, 2.3.1.86 | k141_193_5822_5091 | -
(3R)-3-Hydroxypalmitoyl-[acyl-carrier-protein] hydro-lyase | HMA <-> H2O + (2E)-Tetradecenoyl-[acp] | cytosol | 2.3.1.85, 2.3.1.86 | k141_193_5822_5091 | -
Tetradecanoyl-[acyl-carrier protein]:malonyl-CoA C-acyltransferase(decarboxylating, oxoacyl- and enoyl-reducing) | H+ + NADH + (2E)-Tetradecenoyl-[acp] -> NAD + Myristoyl-ACP | cytosol | 2.3.1.85, 2.3.1.86 | k141_193_5822_5091 | -

Subsystem: 8-amino-7-oxononanoate biosynthesis IV